iCW773R (tibbdc/ECMpy): Cysteine Metabolism
Organism: Corynebacterium glutamicum ATCC 13032
7 reactions and 6 genes.
The model file names no subsystems; reactions are grouped by the subsystem or pathway that their identifiers have in BiGG, VMH, KEGG or MetaCyc, so a group may be only a fragment of its pathway.

- ATP + GTP + H2O + Sulfate → Adenosine 5'-phosphosulfate + GDP + Phosphate + Diphosphate in the cytosol. Sulfate adenyltransferase (SADT2) (EC 2.7.7.4), encoded by CGL_RS14010 and cysD.
- Adenosine 5'-phosphosulfate + ATP → ADP + H+ + 3'-Phosphoadenylyl sulfate in the cytosol. adenylyl-sulfate kinase (ADSK) (EC 2.7.1.25), no gene assigned.
- 3'-Phosphoadenylyl sulfate + Reduced thioredoxin → 2 H+ + Adenosine 3',5'-bisphosphate + Sulfite + Oxidized thioredoxin in the cytosol. phosphoadenylyl-sulfate reductase (thioredoxin) (PAPSR) (EC 1.8.4.8), encoded by cysH(Cgl2816).
- H2O + Adenosine 3',5'-bisphosphate → AMP + Phosphate in the cytosol. 3',5'-bisphosphate nucleotidase (BPNT) (EC 3.1.3.7), encoded by CGL_RS04250.
- glutaredoxin (reduced) + 3'-Phosphoadenylyl sulfate → glutaredoxin (oxidized) + 2 H+ + Adenosine 3',5'-bisphosphate + Sulfite in the cytosol. phosphoadenylyl-sulfate reductase (glutaredoxin) (PAPSR2) (EC 1.8.4.8), encoded by cysH(Cgl2816).
- Acetyl-CoA + L-Serine → O-Acetyl-L-serine + Coenzyme A in the cytosol. serine O-acetyltransferase (SERAT) (EC 2.3.1.30), encoded by cysE(Cgl2563).
- O-Acetyl-L-serine + Hydrogen sulfide → Acetate + L-Cysteine + H+ in the cytosol. cysteine synthase (CYSS) (EC 2.5.1.47), encoded by cysK(Cgl2562).

Genes: CGL_RS04250, cysK(Cgl2562), cysH(Cgl2816), CGL_RS14010, cysD, cysE(Cgl2563)